A KEGG organism pathway
Organism: Trichoderma atroviride (Eukaryotes > Fungi > Ascomycetes > Sordariomycetes)
The steps and any description are KEGG's general ones. This genome's genes are matched to them by orthology.

## Reactions
* Catechol => cis,cis-Muconate. Catechol + Oxygen <=> cis,cis-Muconate (R00817, EC 1.13.11.1). Catalysed by catechol 1,2-dioxygenase: TrAtP1_000941 (25783161), TrAtP1_006210 (25784389).
* 4-Methylcatechol => 3-Methyl-cis,cis-hexadienedioate. 4-Methylcatechol + Oxygen <=> 3-Methyl-cis,cis-hexadienedioate (R05299, EC 1.13.11.1). Catalysed by catechol 1,2-dioxygenase: TrAtP1_000941, TrAtP1_006210.
* Benzoate => 4-Hydroxybenzoate. Benzoate + [Reduced NADPH---hemoprotein reductase] + Oxygen <=> 4-Hydroxybenzoate + [Oxidized NADPH---hemoprotein reductase] + H2O (R01295, EC 1.14.14.92). Catalysed by benzoate 4-monooxygenase: TrAtP1_010387 (25784724).
* Phenol => 4-Hydroxybenzoate. 4-Hydroxybenzoate <=> Phenol + CO2 (R01238, EC 4.1.1.61). Catalysed by flavin prenyltransferase: TrAtP1_013173 (25784320).
* Cyclohexanone => epsilon-Caprolactone. Cyclohexanone + Oxygen + NADPH + H+ <=> epsilon-Caprolactone + NADP+ + H2O (R02231, EC 1.14.13.22). Catalysed by cyclohexanone monooxygenase: TrAtP1_002380 (25775502), TrAtP1_010515 (25776279), TrAtP1_005079 (25778655), TrAtP1_008135 (25779180), TrAtP1_007204 (25780666), TrAtP1_009393 (25785137), TrAtP1_013292 (25786157).
* epsilon-Caprolactone => 6-Hydroxyhexanoic acid. epsilon-Caprolactone + H2O <=> 6-Hydroxyhexanoic acid (R03751, EC 3.1.1.17). Catalysed by gluconolactonase: TrAtP1_006279 (25779228).
* 6-Hydroxyhexanoic acid => Adipate semialdehyde. 6-Hydroxyhexanoic acid + NADP+ <=> Adipate semialdehyde + NADPH + H+ (R05231, EC 1.1.1.2). Catalysed by alcohol dehydrogenase (NADP+): TrAtP1_004949 (25775911), TrAtP1_000007 (25780017), TrAtP1_004999 (25782583), TrAtP1_005271 (25784514).
* 2,4-Dichlorophenoxyacetate => 2,4-Dichlorophenol. 2,4-Dichlorophenoxyacetate + 2-Oxoglutarate + Oxygen <=> 2,4-Dichlorophenol + Glyoxylate + Succinate + CO2 (R05419, EC 1.14.11.-). Catalysed by 2,4-dichlorophenoxyacetate dioxygenase: TrAtP1_010605 (25779968).
* 4-Chlorophenoxyacetate => 4-Chlorophenol. 4-Chlorophenoxyacetate + 2-Oxoglutarate + Oxygen <=> 4-Chlorophenol + Glyoxylate + Succinate + CO2 (R05493, EC 1.14.11.-). Catalysed by 2,4-dichlorophenoxyacetate dioxygenase: TrAtP1_010605.
* 1-Hydroxymethylnaphthalene => 1-Naphthaldehyde. 1-Hydroxymethylnaphthalene + NAD+ <=> 1-Naphthaldehyde + NADH + H+ (R06917, EC 1.1.1.1). Catalysed by S-(hydroxymethyl)glutathione dehydrogenase / alcohol dehydrogenase: TrAtP1_003290 (25781498); alcohol dehydrogenase, propanol-preferring: TrAtP1_003068 (25781471), TrAtP1_003731 (25781579), TrAtP1_005067 (25785342), TrAtP1_012074 (25785557).
* (2-Naphthyl)methanol => 2-Naphthaldehyde. (2-Naphthyl)methanol + NAD+ <=> 2-Naphthaldehyde + NADH + H+ (R06927, EC 1.1.1.1). Catalysed by S-(hydroxymethyl)glutathione dehydrogenase / alcohol dehydrogenase: TrAtP1_003290; alcohol dehydrogenase, propanol-preferring: TrAtP1_003068, TrAtP1_003731, TrAtP1_005067, TrAtP1_012074.

The pathway described above: Degradation of aromatic compounds - Trichoderma atroviride
KEGG pathway tatv01220
Class: Pathway map
